One subsystem of Acidaminococcus intestini RyC MR95 (petemeng/metagenomics-best-practices), a genome-scale metabolic model of Acidaminococcus intestini: 16 reactions and 15 genes.
The model file names no subsystems; reactions are grouped by the subsystem or pathway that their identifiers have in BiGG, VMH, KEGG or MetaCyc, so a group may be only a fragment of its pathway.

1. histidinol-phosphatase, EC 3.1.3.15
   Water + L-Histidinol phosphate → L-Histidinol + hydrogenphosphate  (cytosol)
   Genes: 568816.4.2231_11.peg

2. histidinol dehydrogenase, EC 1.1.1.23
   Water + L-Histidinol + 2 Nicotinamide adenine dinucleotide → 3 proton + L-histidine + 2 Nicotinamide adenine dinucleotide - reduced  (cytosol)
   Genes: 568816.4.859_15.peg

3. Histidase, EC 4.3.1.3
   L-histidine → Ammonium + Urocanate  (cytosol)
   Genes: 568816.8.peg.288 or 568816.8.peg.285

4. Urocanase, EC 4.2.1.49
   Water + Urocanate → 4-Imidazolone-5-propanoate  (cytosol)
   Genes: 568816.8.peg.289

5. Imidazolonepropionase, EC 3.5.2.7
   4-Imidazolone-5-propanoate + Water → N-Formimidoyl-L-glutamate + proton  (cytosol)
   Genes: 568816.8.peg.290

6. Glutamate Formimidoyltransferase, EC 2.1.2.5, 4.3.1.4
   N-Formimidoyl-L-glutamate + proton + 5,6,7,8-Tetrahydrofolate → 5-Formiminotetrahydrofolate + L-glutamate  (cytosol)

7. L-histidinol:NAD+ oxidoreductase
   L-Histidinol + Nicotinamide adenine dinucleotide ⇌ proton + L-Histidinal + Nicotinamide adenine dinucleotide - reduced  (cytosol)
   Genes: 568816.8.peg.873

8. L-histidinal:NAD+ oxidoreductase
   Water + L-Histidinal + Nicotinamide adenine dinucleotide → 2 proton + L-histidine + Nicotinamide adenine dinucleotide - reduced  (cytosol)
   Genes: 568816.8.peg.873

9. Imidazole Acetaldeyde Dehydrogenase, EC 1.2.1.3
   Water + imidazole-4-acetaldehyde + Nicotinamide adenine dinucleotide → 2 proton + imidazol-4-ylacetate + Nicotinamide adenine dinucleotide - reduced  (cytosol)
   Genes: 568816.8.peg.2333

10. Phosphoribosylpyrophosphate Synthetase, EC 2.7.6.1
   ATP + alpha-D-Ribose 5-phosphate ⇌ AMP + proton + 5-Phospho-alpha-D-ribose 1-diphosphate  (cytosol)
   Genes: 568816.8.peg.531

11. ATP phosphoribosyltransferase, EC 2.4.2.17
   ATP + 5-Phospho-alpha-D-ribose 1-diphosphate → Diphosphate + 1-(5-Phosphoribosyl)-ATP  (cytosol)
   Genes: 568816.4.858_1.peg

12. phosphoribosyl-ATP pyrophosphatase, EC 3.6.1.31
   Water + 1-(5-Phosphoribosyl)-ATP → proton + Diphosphate + 1-(5-Phosphoribosyl)-AMP  (cytosol)
   Genes: 568816.4.866_5_4.peg

13. phosphoribosyl-AMP cyclohydrolase, EC 3.5.4.19
   Water + 1-(5-Phosphoribosyl)-AMP → 1-(5-Phosphoribosyl)-5-[(5-phosphoribosylamino)methylideneamino]imidazole-4-carboxamide  (cytosol)
   Genes: 568816.4.866_5_4.peg

14. 1-(5-phosphoribosyl)-5-[(5-phosphoribosylamino)methylideneamino)imidazole-4-carboxamide isomerase, EC 5.3.1.16
   1-(5-Phosphoribosyl)-5-[(5-phosphoribosylamino)methylideneamino]imidazole-4-carboxamide ⇌ 5-[(5-phospho-1-deoxyribulos-1-ylamino)methylideneamino]-1-(5-phosphoribosyl)imidazole-4-carboxamide  (cytosol)
   Genes: 568816.4.864_6.peg

15. Imidazole-glycerol-3-phosphate synthase, EC 2.4.2.-
   L-glutamine + 5-[(5-phospho-1-deoxyribulos-1-ylamino)methylideneamino]-1-(5-phosphoribosyl)imidazole-4-carboxamide → 5-Amino-1-(5-Phospho-D-ribosyl)imidazole-4-carboxamide + D-erythro-1-(Imidazol-4-yl)glycerol 3-phosphate + L-glutamate + proton  (cytosol)
   Genes: 568816.4.863_7.peg

16. imidazoleglycerol-phosphate dehydratase, EC 4.2.1.19
   D-erythro-1-(Imidazol-4-yl)glycerol 3-phosphate → Water + 3-(Imidazol-4-yl)-2-oxopropyl phosphate  (cytosol)
   Genes: 568816.4.861_8.peg or 568816.4.862_8.peg

Subsystem: Histidine metabolism